# Secondary Metabolites: Trehalose Biosynthesis and Metabolism (SMP0457176)

Organism: Escherichia coli E24377A
Category: Metabolite Pathway / Metabolic
Propagated by homology from SMP0000984

## Summary
Threhalose biosynthesis begins with an Alpha-D-glucose-1-phosphate interacting with an ATP through a glucose-1-phosphate adenylyltransferase resulting in the release of a pyrophosphate and an ADP-glucose. The latter compound interacts in a reversible reaction with an amylose through a glycogen synthase resulting in the release of an ADP and an amylose. Amylose then interacts in a reversible reaction with 1,4-α-glucan branching enzyme resulting in a glycogen Glycogen can also be produced by a reversible reaction with Amylose through a maltodextrin phosphorylase, releasing a phosphate and a glycogen. Glycogen is then transformed into trehalose through a glycogen debranching enzyme. Alpha Alpha Trehalose can be degraded by reacting with with a water molecule through a cytoplasmic trehalase resulting in the release of a Beta-D-glucose and an Alpha-D-glucose.phosphorylated resulting in a Beta-D-glucose 6-phosphate. This compound is phosphorylated and can then join glycolysis Alpha Alpha Trehalose can be degraded in the periplasmic space by reacting with with a water molecule through a periplasmic trehalase resulting in the release of a Beta-D-glucose and an Alpha-D-glucose. The beta-D-glucose can be transported into the cytosol through a PTS permease where it is phosphorylated resulting in a Beta-D-glucose 6-phosphate. This compound can then join glycolysis

## References
PMID 3097003, PMID 9278503, PMID 16738553, PMID 15687211, PMID 8041620, PMID 9023215, PMID 9205837, PMID 3013861, PMID 1710760, PMID 2671658, PMID 8905232, PMID 6283313, PMID 3037809, PMID 1339262, PMID 1320612, PMID 6300111, PMID 3023349